Amino sugar and nucleotide sugar metabolism in Sodalis praecaptivus
Subsystem of KBase model GCF_000517425.1, a genome-scale metabolic model of Sodalis praecaptivus. It holds 13 reactions and 15 genes.
The model file names no subsystems; reactions are grouped by the subsystem or pathway that their identifiers have in BiGG, VMH, KEGG or MetaCyc, so a group may be only a fragment of its pathway.

1. N-Acetylneuraminate pyruvate-lyase (N-acetyl-D-mannosamine-forming), EC 2.7.1.59, 4.1.3.3, 4.2.1.66
   Neu5Ac ⇌ Pyruvate + N-Acetyl-D-mannosamine  (cytosol)
   Genes: SANT_RS06990

2. N-Acetyl-D-glucosamine-6-phosphate amidohydrolase, EC 3.5.1.25
   H2O + N-Acetyl-D-glucosamine 6-phosphate ⇌ Acetate + D-Glucosamine phosphate  (cytosol)
   Genes: SANT_RS14255

3. D-glucosamine-6-phosphate aminohydrolase (ketol isomerizing), EC 3.5.99.6
   H2O + D-Glucosamine phosphate → NH3 + D-fructose-6-phosphate  (cytosol)
   Genes: SANT_RS14250

4. D-Glucosamine 1-phosphate 1,6-phosphomutase, EC 5.4.2.10
   D-Glucosamine1-phosphate ⇌ D-Glucosamine phosphate  (cytosol)
   Genes: SANT_RS17660

5. UDP-N-acetylmuramate:NADP+ oxidoreductase, EC 1.1.1.158, 1.3.1.98
   NADP + UDP-MurNAc ⇌ NADPH + H+ + UDP-N-acetylglucosamine enolpyruvate  (cytosol)
   Genes: SANT_RS20110

6. Phosphoenolpyruvate:UDP-N-acetyl-D-glucosamine 1-carboxyvinyl-transferase, EC 2.5.1.7
   UDP-N-acetylglucosamine + Phosphoenolpyruvate ⇌ Phosphate + UDP-N-acetylglucosamine enolpyruvate  (cytosol)
   Genes: SANT_RS18825

7. chitobiose N-acetylglucosaminohydrolase, EC 3.2.1.52
   H2O + Chitobiose → 2 N-Acetyl-D-glucosamine  (cytosol)
   Genes: SANT_RS22435 and SANT_RS04430 and SANT_RS22640

8. Acetyl-CoA:D-glucosamine-1-phosphate N-acetyltransferase, EC 2.3.1.157
   Acetyl-CoA + D-Glucosamine1-phosphate → CoA + H+ + N-Acetyl-D-glucosamine1-phosphate  (cytosol)
   Genes: SANT_RS00060

9. UTP:N-acetyl-alpha-D-glucosamine-1-phosphate uridylyltransferase, EC 2.7.7.23
   UTP + N-Acetyl-D-glucosamine1-phosphate ⇌ PPi + UDP-N-acetylglucosamine  (cytosol)
   Genes: SANT_RS00060

10. UDP-N-acetyl-D-glucosamine 2-epimerase, EC 3.2.1.183, 5.1.3.14
   H2O + UDP-N-acetylglucosamine → UDP + N-Acetyl-D-mannosamine  (cytosol)
   Genes: SANT_RS01470

11. UDP-N-acetyl-D-glucosamine 4-epimerase, EC 5.1.3.2, 5.1.3.7
   UDP-N-acetylglucosamine ⇌ UDP-N-acetyl-D-galactosamine  (cytosol)
   Genes: SANT_RS14020 or (SANT_RS01540 and SANT_RS14020 and SANT_RS07395)

12. UDP-N-acetyl-D-glucosamine 2-epimerase, EC 5.1.3.14
   UDP-N-acetylglucosamine ⇌ UDP-N-acetyl-D-mannosamine  (cytosol)
   Genes: SANT_RS01470

13. UDP-N-acetyl-D-mannosamine:NAD+ 1-oxidoreductase, EC 1.1.1.-, 1.1.1.336
   H2O + 2 NAD + UDP-N-acetyl-D-mannosamine ⇌ 2 NADH + 3 H+ + UDP-N-acetyl-D-mannosaminouronate  (cytosol)
   Genes: SANT_RS01475